# Non-homologous end-joining - Devosia sp. MC521
KEGG pathway devo03450
Organism: Devosia sp. MC521 (Prokaryotes > Bacteria > Alphaproteobacteria > Devosia)
Projected from a reference pathway through KEGG orthologs, so not all of it need apply to this organism.
Class: Genetic Information Processing > Replication and repair

Nonhomologous end joining (NHEJ) eliminates DNA double-strand breaks (DSBs) by direct ligation. NHEJ involves binding of the KU heterodimer to double-stranded DNA ends, recruitment of DNA-PKcs (MRX complex in yeast), processing of ends, and recruitment of the DNA ligase IV (LIG4)-XRCC4 complex, which brings about ligation. A recent study shows that bacteria accomplish NHEJ using just two proteins (Ku and DNA ligase), whereas eukaryotes require many factors. NHEJ repairs DSBs at all stages of the cell cycle, bringing about the ligation of two DNA DSBs without the need for sequence homology, and so is error-prone.

## Genes
  H4N61_16210: Ku protein [K10979]
  H4N61_16215: Ku protein [K10979]
  ligD (H4N61_16220): DNA ligase D [K01971; EC 6.5.1.1]
